mycobacterial sulfolipid biosynthesis in Megasphaera sp. MJR8396C
Subsystem of 2775506928_genes (wtscott31/megasphaera-mjr8396c-gem), a genome-scale metabolic model of Megasphaera sp. MJR8396C. It holds 6 reactions and 3 genes.

reaction | equation | compartment | EC | gene rule | PMID
rxn06556_c0: Dodecanoyl-[acyl-carrier-protein] hydrolase | H2O + Dodecanoyl-ACP => H+ + ACP + ddca | cytosol | 3.1.2.21 | 2776381937 or 2776383047 or 2776383343 | -
rxn08433_c0: fatty-acyl-ACP hydrolase | H2O + Decanoyl-ACP => H+ + ACP + Decanoate | cytosol | 3.1.2.14 | - | -
rxn08434_c0: fatty-acyl-ACP hydrolase | H2O + Myristoyl-ACP => H+ + ACP + Myristic acid | cytosol | 3.1.2.14 | - | -
rxn08438_c0: fatty-acyl-ACP hydrolase | H2O + Octanoyl-ACP => H+ + ACP + octanoate | cytosol | 3.1.2.14 | - | -
rxn09456_c0: fatty-acyl-ACP hydrolase | H2O + Octadecanoyl-ACP => H+ + ACP + ocdca | cytosol | 3.1.2.14 | - | -
rxn34724_c0: RXN-9548 | H2O + Stearoyl-[acyl-carrier protein] => H+ + ACP + ocdca | cytosol | 3.1.2.14 | - | -

Genes: 2776381937, 2776383047, 2776383343